Arachidonic acid metabolism in Homo sapiens
Subsystem of blankName (saracardoso/Metabolic_Models), a genome-scale metabolic model of Homo sapiens. It holds 118 reactions and 107 genes.

1. MAR00931, EC 1.14.14.1
   arachidonate + H+ + NADPH + O2 → 7-HETE + H2O + NADP+  (cytosol)
   Genes: CYP3A43 or CYP2D6 or CYP3A5 or CYP2C18 or CYP2E1 or CYP2J2 or CYP19A1 or CYP1B1 or CYP2C9 or CYP2C8 or CYP1A1 or CYP1A2 or CYP4B1 or CYP2U1 or CYP3A4 or CYP3A7 or CYP2C19 or CYP2S1 or CYP4F11 or CYP4Z1 or CYP4F12 or CYP4X1 or CYP4F8 or CYP2B6 or CYP2F1 or CYP2A13 or CYP2A7 or CYP2A6 or CYP3A7-CYP3A51P

2. MAR00932, EC 1.14.14.1
   arachidonate + H+ + NADPH + O2 → 8-HETE + H2O + NADP+  (cytosol)
   Genes: CYP3A43 or CYP2D6 or CYP3A5 or CYP2C18 or CYP2E1 or CYP2J2 or CYP19A1 or CYP1B1 or CYP2C9 or CYP2C8 or CYP1A1 or CYP1A2 or CYP4B1 or CYP2U1 or CYP3A4 or CYP3A7 or CYP2C19 or CYP2S1 or CYP4F11 or CYP4Z1 or CYP4F12 or CYP4X1 or CYP4F8 or CYP2B6 or CYP2F1 or CYP2A13 or CYP2A7 or CYP2A6 or CYP3A7-CYP3A51P

3. MAR00933, EC 1.14.14.1
   arachidonate + H+ + NADPH + O2 → 9-HETE + H2O + NADP+  (cytosol)
   Genes: CYP3A43 or CYP2D6 or CYP3A5 or CYP2C18 or CYP2E1 or CYP2J2 or CYP19A1 or CYP1B1 or CYP2C9 or CYP2C8 or CYP1A1 or CYP1A2 or CYP4B1 or CYP2U1 or CYP3A4 or CYP3A7 or CYP2C19 or CYP2S1 or CYP4F11 or CYP4Z1 or CYP4F12 or CYP4X1 or CYP4F8 or CYP2B6 or CYP2F1 or CYP2A13 or CYP2A7 or CYP2A6 or CYP3A7-CYP3A51P

4. MAR00934, EC 1.14.14.1
   arachidonate + H+ + NADPH + O2 → 10-HETE + H2O + NADP+  (cytosol)
   Genes: CYP3A43 or CYP2D6 or CYP3A5 or CYP2C18 or CYP2E1 or CYP2J2 or CYP19A1 or CYP1B1 or CYP2C9 or CYP2C8 or CYP1A1 or CYP1A2 or CYP4B1 or CYP2U1 or CYP3A4 or CYP3A7 or CYP2C19 or CYP2S1 or CYP4F11 or CYP4Z1 or CYP4F12 or CYP4X1 or CYP4F8 or CYP2B6 or CYP2F1 or CYP2A13 or CYP2A7 or CYP2A6 or CYP3A7-CYP3A51P Closed in the default model.

5. MAR00935, EC 1.14.14.1
   arachidonate + H+ + NADPH + O2 → 11-HETE + H2O + NADP+  (cytosol)
   Genes: CYP3A43 or CYP2D6 or CYP3A5 or CYP2C18 or CYP2E1 or CYP2J2 or CYP19A1 or CYP1B1 or CYP2C9 or CYP2C8 or CYP1A1 or CYP1A2 or CYP4B1 or CYP2U1 or CYP3A4 or CYP3A7 or CYP2C19 or CYP2S1 or CYP4F11 or CYP4Z1 or CYP4F12 or CYP4X1 or CYP4F8 or CYP2B6 or CYP2F1 or CYP2A13 or CYP2A7 or CYP2A6 or CYP3A7-CYP3A51P

6. MAR00936, EC 1.14.14.1
   arachidonate + H+ + NADPH + O2 → 13-HETE + H2O + NADP+  (cytosol)
   Genes: CYP3A43 or CYP2D6 or CYP3A5 or CYP2C18 or CYP2E1 or CYP2J2 or CYP19A1 or CYP1B1 or CYP2C9 or CYP2C8 or CYP1A1 or CYP1A2 or CYP4B1 or CYP2U1 or CYP3A4 or CYP3A7 or CYP2C19 or CYP2S1 or CYP4F11 or CYP4Z1 or CYP4F12 or CYP4X1 or CYP4F8 or CYP2B6 or CYP2F1 or CYP2A13 or CYP2A7 or CYP2A6 or CYP3A7-CYP3A51P

7. MAR00937, EC 1.14.14.1
   arachidonate + H+ + NADPH + O2 → 16(R)-HETE + H2O + NADP+  (cytosol)
   Genes: CYP3A43 or CYP2D6 or CYP3A5 or CYP2C18 or CYP2E1 or CYP2J2 or CYP19A1 or CYP1B1 or CYP2C9 or CYP2C8 or CYP1A1 or CYP1A2 or CYP4B1 or CYP2U1 or CYP3A4 or CYP3A7 or CYP2C19 or CYP2S1 or CYP4F11 or CYP4Z1 or CYP4F12 or CYP4X1 or CYP4F8 or CYP2B6 or CYP2F1 or CYP2A13 or CYP2A7 or CYP2A6

8. MAR00938, EC 1.14.14.1
   arachidonate + H+ + NADPH + O2 → 17-HETE + H2O + NADP+  (cytosol)
   Genes: CYP3A43 or CYP2D6 or CYP3A5 or CYP2C18 or CYP2E1 or CYP2J2 or CYP19A1 or CYP1B1 or CYP2C9 or CYP2C8 or CYP1A1 or CYP1A2 or CYP4B1 or CYP2U1 or CYP3A4 or CYP3A7 or CYP2C19 or CYP2S1 or CYP4F11 or CYP4Z1 or CYP4F12 or CYP4X1 or CYP4F8 or CYP2B6 or CYP2F1 or CYP2A13 or CYP2A7 or CYP2A6 or CYP3A7-CYP3A51P

9. MAR00939, EC 1.14.14.1
   arachidonate + H+ + NADPH + O2 → 18-HETE + H2O + NADP+  (cytosol)
   Genes: CYP3A43 or CYP2D6 or CYP3A5 or CYP2C18 or CYP2E1 or CYP2J2 or CYP19A1 or CYP1B1 or CYP2C9 or CYP2C8 or CYP1A1 or CYP1A2 or CYP4B1 or CYP2U1 or CYP3A4 or CYP3A7 or CYP2C19 or CYP2S1 or CYP4F11 or CYP4Z1 or CYP4F12 or CYP4X1 or CYP4F8 or CYP2B6 or CYP2F1 or CYP2A13 or CYP2A7 or CYP2A6 or CYP3A7-CYP3A51P

10. MAR00940, EC 1.14.14.1
   arachidonate + H+ + NADPH + O2 → 19(S)-HETE + H2O + NADP+  (cytosol)
   Genes: CYP3A43 or CYP2D6 or CYP3A5 or CYP2C18 or CYP2E1 or CYP2J2 or CYP19A1 or CYP1B1 or CYP2C9 or CYP2C8 or CYP1A1 or CYP1A2 or CYP4B1 or CYP2U1 or CYP3A4 or CYP3A7 or CYP2C19 or CYP2S1 or CYP4F11 or CYP4Z1 or CYP4F12 or CYP4X1 or CYP4F8 or CYP2B6 or CYP2F1 or CYP2A13 or CYP2A7 or CYP2A6

11. MAR00941, EC 1.14.15.3
   arachidonate + H+ + NADPH + O2 → 20-hydroxy-arachidonate + H2O + NADP+  (cytosol)
   Genes: CYP4A22 or CYP4A11 Closed in the default model.

12. MAR00942, EC 1.14.14.1
   arachidonate + H+ + NADPH + O2 → 5,6-EET + H2O + NADP+  (cytosol)
   Genes: CYP3A43 or CYP2D6 or CYP3A5 or CYP2C18 or CYP2E1 or CYP2J2 or CYP19A1 or CYP1B1 or CYP2C9 or CYP2C8 or CYP1A1 or CYP1A2 or CYP4B1 or CYP2U1 or CYP3A4 or CYP3A7 or CYP2C19 or CYP2S1 or CYP4F11 or CYP4Z1 or CYP4F12 or CYP4X1 or CYP4F8 or CYP2B6 or CYP2F1 or CYP2A13 or CYP2A7 or CYP2A6 Closed in the default model.

13. MAR00945, EC 3.3.2.9, 3.3.2.10
   5,6-EET + H2O → 5,6-DHET  (cytosol)
   Genes: EPHX2 or EPHX1

14. MAR00943, EC 1.14.14.1
   arachidonate + FADH2 + O2 → 5,6-EET + FAD + H2O  (cytosol)
   Genes: CYP3A43 or CYP2D6 or CYP3A5 or CYP2C18 or CYP2E1 or CYP2J2 or CYP19A1 or CYP1B1 or CYP2C9 or CYP2C8 or CYP1A1 or CYP1A2 or CYP4B1 or CYP2U1 or CYP3A4 or CYP3A7 or CYP2C19 or CYP2S1 or CYP4F11 or CYP4Z1 or CYP4F12 or CYP4X1 or CYP4F8 or CYP2B6 or CYP2F1 or CYP2A13 or CYP2A7 or CYP2A6 or CYP3A7-CYP3A51P
   Evidence: PMID 8651708 Closed in the default model.

15. MAR00944, EC 1.14.14.1
   arachidonate + FADH2 + O2 → 5,6-EET + FAD + H2O  (endoplasmic reticulum)
   Genes: CYP3A43 or CYP2D6 or CYP3A5 or CYP2C18 or CYP2E1 or CYP2J2 or CYP19A1 or CYP1B1 or CYP2C9 or CYP2C8 or CYP1A1 or CYP1A2 or CYP4B1 or CYP2U1 or CYP3A4 or CYP3A7 or CYP2C19 or CYP2S1 or CYP4F11 or CYP4Z1 or CYP4F12 or CYP4X1 or CYP4F8 or CYP2B6 or CYP2F1 or CYP2A13 or CYP2A7 or CYP2A6 or CYP3A7-CYP3A51P
   Evidence: PMID 8651708

16. MAR00946, EC 1.14.14.1
   arachidonate + H+ + NADPH + O2 → 8,9-EET + H2O + NADP+  (cytosol)
   Genes: CYP3A43 or CYP2D6 or CYP3A5 or CYP2C18 or CYP2E1 or CYP2J2 or CYP19A1 or CYP1B1 or CYP2C9 or CYP2C8 or CYP1A1 or CYP1A2 or CYP4B1 or CYP2U1 or CYP3A4 or CYP3A7 or CYP2C19 or CYP2S1 or CYP4F11 or CYP4Z1 or CYP4F12 or CYP4X1 or CYP4F8 or CYP2B6 or CYP2F1 or CYP2A13 or CYP2A7 or CYP2A6 Closed in the default model.

17. MAR00949, EC 3.3.2.9, 3.3.2.10
   8,9-EET + H2O → 8,9-DHET  (cytosol)
   Genes: EPHX2 or EPHX1

18. MAR00947, EC 1.14.14.1
   arachidonate + FADH2 + O2 → 8,9-EET + FAD + H2O  (cytosol)
   Genes: CYP3A43 or CYP2D6 or CYP3A5 or CYP2C18 or CYP2E1 or CYP2J2 or CYP19A1 or CYP1B1 or CYP2C9 or CYP2C8 or CYP1A1 or CYP1A2 or CYP4B1 or CYP2U1 or CYP3A4 or CYP3A7 or CYP2C19 or CYP2S1 or CYP4F11 or CYP4Z1 or CYP4F12 or CYP4X1 or CYP4F8 or CYP2B6 or CYP2F1 or CYP2A13 or CYP2A7 or CYP2A6 or CYP3A7-CYP3A51P
   Evidence: PMID 8651708 Closed in the default model.

19. MAR00948, EC 1.14.14.1
   arachidonate + FADH2 + O2 → 8,9-EET + FAD + H2O  (endoplasmic reticulum)
   Genes: CYP3A43 or CYP2D6 or CYP3A5 or CYP2C18 or CYP2E1 or CYP2J2 or CYP19A1 or CYP1B1 or CYP2C9 or CYP2C8 or CYP1A1 or CYP1A2 or CYP4B1 or CYP2U1 or CYP3A4 or CYP3A7 or CYP2C19 or CYP2S1 or CYP4F11 or CYP4Z1 or CYP4F12 or CYP4X1 or CYP4F8 or CYP2B6 or CYP2F1 or CYP2A13 or CYP2A7 or CYP2A6 or CYP3A7-CYP3A51P
   Evidence: PMID 8651708

20. MAR00950, EC 1.14.14.1
   arachidonate + H+ + NADPH + O2 → 11,12-EET + H2O + NADP+  (cytosol)
   Genes: CYP3A43 or CYP2D6 or CYP3A5 or CYP2C18 or CYP2E1 or CYP2J2 or CYP19A1 or CYP1B1 or CYP2C9 or CYP2C8 or CYP1A1 or CYP1A2 or CYP4B1 or CYP2U1 or CYP3A4 or CYP3A7 or CYP2C19 or CYP2S1 or CYP4F11 or CYP4Z1 or CYP4F12 or CYP4X1 or CYP4F8 or CYP2B6 or CYP2F1 or CYP2A13 or CYP2A7 or CYP2A6 Closed in the default model.

21. MAR00953, EC 3.3.2.9, 3.3.2.10
   11,12-EET + H2O → 11,12-DHET  (cytosol)
   Genes: EPHX2 or EPHX1

22. MAR01065, EC 1.1.1.35, 1.3.3.6, 2.3.1.154, 2.3.1.16, 3.1.2.2, 4.2.1.17, 5.1.99.4, 6.2.1.-
   11,12-EET + ATP + CoA + 2 H2O + NAD+ + O2 → 9,10-epoxy-(6Z,12Z)-octadecadienoic acid + acetyl-CoA + AMP + H2O2 + NADH + PPi  (cytosol)
   Genes: ACAA1 or HSD17B10 or HADHA or ACOX3 or ACOT7 or ACOT8 or ACOT2 or ECHS1 or SLC27A1 or HSD17B4 or BAAT or HADHB or HADH or SLC27A2 or SLC27A3 or AASDH or ACOX1 or ACSF2 or SLC27A4 or ACAA2 or ACSF3 or ACOT4 or ACOT1 or AMACR

23. MAR01066, EC 1.1.1.35, 1.3.3.6, 2.3.1.154, 2.3.1.16, 3.1.2.2, 4.2.1.17, 5.1.99.4, 6.2.1.-
   9,10-epoxy-(6Z,12Z)-octadecadienoic acid + ATP + CoA + 2 H2O + NAD+ + O2 → 7,8-epoxy-(4Z,10Z)-hexadecadienoic acid + acetyl-CoA + AMP + 2 H+ + H2O2 + NADH + PPi  (cytosol)
   Genes: ACAA1 or HSD17B10 or HADHA or ACOX3 or ACOT7 or ACOT8 or ACOT2 or ECHS1 or SLC27A1 or HSD17B4 or BAAT or HADHB or HADH or SLC27A2 or SLC27A3 or AASDH or ACOX1 or ACSF2 or SLC27A4 or ACAA2 or ACSF3 or ACOT4 or ACOT1 or AMACR

24. MAR01067, EC 1.1.1.35, 1.3.3.6, 2.3.1.154, 2.3.1.16, 3.1.2.2, 4.2.1.17, 5.1.99.4, 6.2.1.-
   7,8-epoxy-(4Z,10Z)-hexadecadienoic acid + ATP + CoA + 2 H2O + NAD+ + O2 → 5,6-epoxy-(8Z)-tetradecenoic acid + acetyl-CoA + AMP + H2O2 + NADH + PPi  (cytosol)
   Genes: ACAA1 or HSD17B10 or HADHA or ACOX3 or ACOT7 or ACOT8 or ACOT2 or ECHS1 or SLC27A1 or HSD17B4 or BAAT or HADHB or HADH or SLC27A2 or SLC27A3 or AASDH or ACOX1 or ACSF2 or SLC27A4 or ACAA2 or ACSF3 or ACOT4 or ACOT1 or AMACR

25. MAR00951, EC 1.14.14.1
   arachidonate + FADH2 + O2 → 11,12-EET + FAD + H2O  (cytosol)
   Genes: CYP3A43 or CYP2D6 or CYP3A5 or CYP2C18 or CYP2E1 or CYP2J2 or CYP19A1 or CYP1B1 or CYP2C9 or CYP2C8 or CYP1A1 or CYP1A2 or CYP4B1 or CYP2U1 or CYP3A4 or CYP3A7 or CYP2C19 or CYP2S1 or CYP4F11 or CYP4Z1 or CYP4F12 or CYP4X1 or CYP4F8 or CYP2B6 or CYP2F1 or CYP2A13 or CYP2A7 or CYP2A6 or CYP3A7-CYP3A51P
   Evidence: PMID 8651708 Closed in the default model.

26. MAR00954, EC 1.14.14.1
   arachidonate + H+ + NADPH + O2 → 14,15-EET + H2O + NADP+  (cytosol)
   Genes: CYP3A43 or CYP2D6 or CYP3A5 or CYP2C18 or CYP2E1 or CYP2J2 or CYP19A1 or CYP1B1 or CYP2C9 or CYP2C8 or CYP1A1 or CYP1A2 or CYP4B1 or CYP2U1 or CYP3A4 or CYP3A7 or CYP2C19 or CYP2S1 or CYP4F11 or CYP4Z1 or CYP4F12 or CYP4X1 or CYP4F8 or CYP2B6 or CYP2F1 or CYP2A13 or CYP2A7 or CYP2A6 Closed in the default model.

27. MAR00957, EC 3.3.2.9, 3.3.2.10
   14,15-EET + H2O → 14,15-DHET  (cytosol)
   Genes: EPHX2 or EPHX1

28. MAR01068, EC 1.1.1.35, 1.3.3.6, 2.3.1.154, 2.3.1.16, 3.1.2.2, 4.2.1.17, 5.1.99.4, 6.2.1.-
   14,15-EET + ATP + CoA + 2 H2O + NAD+ + O2 → 12,13-epoxy-(6Z,9Z)-octadecadienoic acid + acetyl-CoA + AMP + H2O2 + NADH + PPi  (cytosol)
   Genes: ACAA1 or HSD17B10 or HADHA or ACOX3 or ACOT7 or ACOT8 or ACOT2 or ECHS1 or SLC27A1 or HSD17B4 or BAAT or HADHB or HADH or SLC27A2 or SLC27A3 or AASDH or ACOX1 or ACSF2 or SLC27A4 or ACAA2 or ACSF3 or ACOT4 or ACOT1 or AMACR

29. MAR01069, EC 1.1.1.35, 1.3.3.6, 2.3.1.154, 2.3.1.16, 3.1.2.2, 4.2.1.17, 5.1.99.4, 6.2.1.-
   12,13-epoxy-(6Z,9Z)-octadecadienoic acid + ATP + CoA + 2 H2O + NAD+ + O2 → 10,11-epoxy-(4Z,7Z)-hexadecadienoic acid + acetyl-CoA + AMP + 2 H+ + H2O2 + NADH + PPi  (cytosol)
   Genes: ACAA1 or HSD17B10 or HADHA or ACOX3 or ACOT7 or ACOT8 or ACOT2 or ECHS1 or SLC27A1 or HSD17B4 or BAAT or HADHB or HADH or SLC27A2 or SLC27A3 or AASDH or ACOX1 or ACSF2 or SLC27A4 or ACAA2 or ACSF3 or ACOT4 or ACOT1 or AMACR

30. MAR01070, EC 1.1.1.35, 1.3.3.6, 2.3.1.154, 2.3.1.16, 3.1.2.2, 4.2.1.17, 5.1.99.4, 6.2.1.-
   10,11-epoxy-(4Z,7Z)-hexadecadienoic acid + ATP + CoA + H+ + 2 H2O + NAD+ + O2 → 8,9-epoxy-(5Z)-tetradecenoic acid + acetyl-CoA + AMP + H2O2 + NADH + PPi  (cytosol)
   Genes: ACAA1 or HSD17B10 or HADHA or ACOX3 or ACOT7 or ACOT8 or ACOT2 or ECHS1 or SLC27A1 or HSD17B4 or BAAT or HADHB or HADH or SLC27A2 or SLC27A3 or AASDH or ACOX1 or ACSF2 or SLC27A4 or ACAA2 or ACSF3 or ACOT4 or ACOT1 or AMACR

31. MAR00955, EC 1.14.14.1
   arachidonate + FADH2 + O2 → 14,15-EET + FAD + H2O  (cytosol)
   Genes: CYP3A43 or CYP2D6 or CYP3A5 or CYP2C18 or CYP2E1 or CYP2J2 or CYP19A1 or CYP1B1 or CYP2C9 or CYP2C8 or CYP1A1 or CYP1A2 or CYP4B1 or CYP2U1 or CYP3A4 or CYP3A7 or CYP2C19 or CYP2S1 or CYP4F11 or CYP4Z1 or CYP4F12 or CYP4X1 or CYP4F8 or CYP2B6 or CYP2F1 or CYP2A13 or CYP2A7 or CYP2A6 or CYP3A7-CYP3A51P
   Evidence: PMID 8651708 Closed in the default model.

32. MAR00956, EC 1.14.14.1
   arachidonate + FADH2 + O2 → 14,15-EET + FAD + H2O  (endoplasmic reticulum)
   Genes: CYP3A43 or CYP2D6 or CYP3A5 or CYP2C18 or CYP2E1 or CYP2J2 or CYP19A1 or CYP1B1 or CYP2C9 or CYP2C8 or CYP1A1 or CYP1A2 or CYP4B1 or CYP2U1 or CYP3A4 or CYP3A7 or CYP2C19 or CYP2S1 or CYP4F11 or CYP4Z1 or CYP4F12 or CYP4X1 or CYP4F8 or CYP2B6 or CYP2F1 or CYP2A13 or CYP2A7 or CYP2A6 or CYP3A7-CYP3A51P
   Evidence: PMID 8651708

33. MAR00958, EC 1.13.11.34
   arachidonate + O2 → 5(S)-HPETE  (cytosol)
   Genes: ALOX5
   Evidence: PMID 3118366, 3164719, 3006030 Closed in the default model.

34. MAR00959, EC 1.13.11.34
   5(S)-HPETE → H2O + leukotriene A4  (cytosol)
   Genes: ALOX5
   Evidence: PMID 3164719, 3118366, 3006030 Closed in the default model.

35. MAR00960, EC 1.11.1.9
   5(S)-HPETE + 2 GSH → 5(S)-HETE + GSSG + H2O  (cytosol)
   Genes: GPX7 or PRDX6 or GPX8 or GPX4 or GPX2 or GPX6 or GPX3 or GPX5 or GPX1 Closed in the default model.

36. MAR00961, EC 1.13.11.31
   5(S)-HETE + 2 H+ + O2 → H2O + leukotriene B4  (cytosol)
   Genes: ALOX12
   Evidence: PMID 1326548, 7929234

37. Carbonyl Reductase (NADPH), EC 1.1.1.184
   leukotriene B4 + NADP+ → 5-oxo-12-HETE + H+ + NADPH  (cytosol)
   Genes: CBR1 or CBR3
   Evidence: PMID 1326548, 7929234 Closed in the default model.

38. MAR00979
   5-oxo-12-HETE ⇌ 5-oxo-6-trans-LTB4  (cytosol)
   Evidence: PMID 1326548, 7929234

39. Leukotriene-B4 20-Monooxygenase, EC 1.14.13.30
   H+ + leukotriene B4 + NADPH + O2 → 5,12,20-TriHETE + H2O + NADP+  (cytosol)
   Evidence: PMID 10224163, 2377602, 9837935

40. MAR00969, EC 1.14.13.30
   5(S)-HETE + H+ + NADPH + O2 → 20-hydroxy-5S-HETE + H2O + NADP+  (cytosol)
   Genes: CYP4F11 or CYP4F22 or CYP4F2 or CYP4F8 or CYP4F3
   Evidence: PMID 7929234, 1326548

41. MAR00971, EC 1.13.11.34
   5(S)-HETE + 2 H+ + O2 → 5,15-DiHETE + H2O  (cytosol)
   Genes: ALOX5
   Evidence: PMID 1326548, 7929234

42. MAR00973, EC 1.1.1.184
   5(S)-HETE + NADP+ ⇌ 5-oxo-ETE + H+ + NADPH  (cytosol)
   Genes: DHRS4 or CBR1 or CBR3
   Evidence: PMID 1326548, 7929234

43. MAR00976, EC 1.13.11.31
   5-oxo-ETE + 2 H+ + O2 → 5-oxo-12-HETE + H2O  (cytosol)
   Genes: ALOX12
   Evidence: PMID 7929234, 1326548

44. Arachidonate 12-Lipoxygenase, EC 1.13.11.31
   2 5-oxo-ETE + O2 → 2 5-oxo-12-HETE  (cytosol)
   Genes: ALOX12
   Evidence: PMID 1326548, 7929234 Closed in the default model.

45. MAR00963, EC 1.11.1.9
   5(S)-HPETE + 2 GSH → 5(S)-HETE + GSSG + H2O  (mitochondria)
   Genes: GPX7 or PRDX6 or GPX8 or GPX4 or GPX2 or GPX6 or GPX3 or GPX5 or GPX1

46. MAR00964, EC 1.13.11.31
   5(S)-HETE + 2 H+ + O2 → H2O + leukotriene B4  (mitochondria)
   Genes: ALOX12
   Evidence: PMID 1326548, 7929234 Closed in the default model.

47. Carbonyl Reductase (NADPH), EC 1.1.1.184
   leukotriene B4 + NADP+ ⇌ H+ + NADPH + 5-oxo-12-HETE  (mitochondria)
   Genes: DHRS4
   Evidence: PMID 1326548, 7929234

48. Carbonyl Reductase (NADPH), EC 1.1.1.184
   5(S)-HETE + NADP+ ⇌ H+ + NADPH + 5-oxo-ETE  (mitochondria)
   Genes: DHRS4
   Evidence: PMID 1326548, 7929234

49. Arachidonate 12-Lipoxygenase, EC 1.13.11.31
   O2 + 2 5-oxo-ETE → 2 5-oxo-12-HETE  (mitochondria)
   Evidence: PMID 1326548, 7929234

50. MAR00967, EC 1.13.11.31
   5(S)-HETE + 2 H+ + O2 → H2O + leukotriene B4  (endoplasmic reticulum)
   Genes: ALOX12
   Evidence: PMID 1326548, 7929234 Closed in the default model.

51. MAR00980, EC 1.1.1.184
   5,12-DiHETE + NADP+ → 5-oxo-12-HETE + H+ + NADPH  (cytosol)
   Genes: DHRS4 or CBR1 or CBR3
   Evidence: PMID 7929234, 1326548 Closed in the default model.

52. MAR00981, EC 1.14.13.30
   5,12-DiHETE + H+ + NADPH + O2 → 5,12,20-TriHETE + H2O + NADP+  (cytosol)
   Genes: CYP4F11 or CYP4F22 or CYP4F2 or CYP4F8 or CYP4F3
   Evidence: PMID 9837935, 2377602, 10224163 Closed in the default model.

53. MAR00983, EC 1.13.11.33
   arachidonate + O2 → 15(S)-HPETE  (cytosol)
   Genes: ALOX15 or ALOX15B Closed in the default model.

54. MAR00991, EC 1.14.14.1
   15(S)-HPETE ⇌ 15H-11,12-EETA  (cytosol)
   Genes: CYP3A43 or CYP2D6 or CYP3A5 or CYP2C18 or CYP2E1 or CYP2J2 or CYP19A1 or CYP1B1 or CYP2C9 or CYP2C8 or CYP1A1 or CYP1A2 or CYP4B1 or CYP2U1 or CYP3A4 or CYP3A7 or CYP2C19 or CYP2S1 or CYP4F11 or CYP4Z1 or CYP4F12 or CYP4X1 or CYP4F8 or CYP2B6 or CYP2F1 or CYP2A13 or CYP2A7 or CYP2A6

55. MAR00992, EC 1.14.14.1
   11,12,15-THETA ⇌ 15H-11,12-EETA + H2O  (cytosol)
   Genes: CYP3A43 or CYP2D6 or CYP3A5 or CYP2C18 or CYP2E1 or CYP2J2 or CYP19A1 or CYP1B1 or CYP2C9 or CYP2C8 or CYP1A1 or CYP1A2 or CYP4B1 or CYP2U1 or CYP3A4 or CYP3A7 or CYP2C19 or CYP2S1 or CYP4F11 or CYP4Z1 or CYP4F12 or CYP4X1 or CYP4F8 or CYP2B6 or CYP2F1 or CYP2A13 or CYP2A7 or CYP2A6

56. MAR00993, EC 1.14.14.1
   11h-14,15-EETA ⇌ 15(S)-HPETE  (cytosol)
   Genes: CYP3A43 or CYP2D6 or CYP3A5 or CYP2C18 or CYP2E1 or CYP2J2 or CYP19A1 or CYP1B1 or CYP2C9 or CYP2C8 or CYP1A1 or CYP1A2 or CYP4B1 or CYP2U1 or CYP3A4 or CYP3A7 or CYP2C19 or CYP2S1 or CYP4F11 or CYP4Z1 or CYP4F12 or CYP4X1 or CYP4F8 or CYP2B6 or CYP2F1 or CYP2A13 or CYP2A7 or CYP2A6

57. MAR01015, EC 1.13.11.34
   15(S)-HPETE + O2 → 5,6-epoxytetraene + H2O2  (cytosol)
   Genes: ALOX5
   Evidence: PMID 9870464, 11323741 Closed in the default model.

58. MAR01020, EC 3.3.2.9, 3.3.2.10
   5,6-epoxytetraene + H2O ⇌ lipoxin B4  (cytosol)
   Genes: EPHX2 or EPHX1
   Evidence: PMID 11323741, 9870464

59. MAR01025, EC 3.3.2.9, 3.3.2.10
   5,6-epoxytetraene + H2O → lipoxin A4  (cytosol)
   Genes: EPHX2 or EPHX1
   Evidence: PMID 9870464, 11323741 Closed in the default model.

60. MAR00985, EC 1.13.11.33
   arachidonate + O2 → 15(S)-HPETE  (nucleus)
   Genes: ALOX15 or ALOX15B Closed in the default model.

61. MAR01016, EC 1.13.11.34
   15(S)-HPETE + O2 → 5,6-epoxytetraene + H2O2  (nucleus)
   Genes: ALOX5
   Evidence: PMID 9870464, 11323741 Closed in the default model.

62. MAR01021, EC 3.3.2.9, 3.3.2.10
   5,6-epoxytetraene + H2O → lipoxin B4  (nucleus)
   Genes: EPHX2 or EPHX1
   Evidence: PMID 11323741, 9870464 Closed in the default model.

63. MAR01026, EC 3.3.2.9, 3.3.2.10
   5,6-epoxytetraene + H2O ⇌ lipoxin A4  (nucleus)
   Genes: EPHX2 or EPHX1
   Evidence: PMID 9870464, 11323741

64. MAR00986, EC 1.13.11.33
   arachidonate + O2 → 15(S)-HPETE  (endoplasmic reticulum)
   Genes: ALOX15 or ALOX15B

65. MAR01017, EC 1.13.11.34
   15(S)-HPETE + O2 → 5,6-epoxytetraene + H2O2  (endoplasmic reticulum)
   Genes: ALOX5
   Evidence: PMID 9870464, 11323741

66. MAR01022, EC 3.3.2.9, 3.3.2.10
   5,6-epoxytetraene + H2O ⇌ lipoxin B4  (endoplasmic reticulum)
   Genes: EPHX2 or EPHX1
   Evidence: PMID 11323741, 9870464

67. MAR01027, EC 3.3.2.9, 3.3.2.10
   5,6-epoxytetraene + H2O ⇌ lipoxin A4  (endoplasmic reticulum)
   Genes: EPHX2 or EPHX1
   Evidence: PMID 9870464, 11323741

68. MAR00994, EC 1.14.14.1
   11,14,15-THETA ⇌ 11h-14,15-EETA + H2O  (cytosol)
   Genes: CYP3A43 or CYP2D6 or CYP3A5 or CYP2C18 or CYP2E1 or CYP2J2 or CYP19A1 or CYP1B1 or CYP2C9 or CYP2C8 or CYP1A1 or CYP1A2 or CYP4B1 or CYP2U1 or CYP3A4 or CYP3A7 or CYP2C19 or CYP2S1 or CYP4F11 or CYP4Z1 or CYP4F12 or CYP4X1 or CYP4F8 or CYP2B6 or CYP2F1 or CYP2A13 or CYP2A7 or CYP2A6

69. MAR00995, EC 1.14.99.1
   arachidonate + H+ + NADPH + O2 → 15(R)-HETE + H2O + NADP+  (cytosol)
   Genes: PTGS2 or PTGS1

70. MAR00998, EC 1.13.11.34
   15(R)-HETE + O2 → (5S,6S)-epoxy-(15R)-hydroxy-ETE + H2O  (cytosol)
   Genes: ALOX5
   Evidence: PMID 11323741, 11323741, 9870464

71. MAR01002, EC 3.3.2.9, 3.3.2.10
   (5S,6S)-epoxy-(15R)-hydroxy-ETE + H2O ⇌ 15-epi-lipoxin A4  (cytosol)
   Genes: EPHX2 or EPHX1
   Evidence: PMID 11323741, 9870464, 11323741

72. MAR01006, EC 3.3.2.9, 3.3.2.10
   (5S,6S)-epoxy-(15R)-hydroxy-ETE + H2O ⇌ 15-epi-lipoxin B4  (cytosol)
   Genes: EPHX2 or EPHX1
   Evidence: PMID 11323741, 11323741, 9870464

73. MAR00997, EC 1.14.99.1
   arachidonate + H+ + NADPH + O2 → 15(R)-HETE + H2O + NADP+  (endoplasmic reticulum)
   Genes: PTGS2 or PTGS1

74. MAR01000, EC 1.13.11.34
   15(R)-HETE + O2 → (5S,6S)-epoxy-(15R)-hydroxy-ETE + H2O  (endoplasmic reticulum)
   Genes: ALOX5
   Evidence: PMID 11323741, 11323741, 9870464

75. MAR01004, EC 3.3.2.9, 3.3.2.10
   (5S,6S)-epoxy-(15R)-hydroxy-ETE + H2O ⇌ 15-epi-lipoxin A4  (endoplasmic reticulum)
   Genes: EPHX2 or EPHX1
   Evidence: PMID 11323741, 9870464, 11323741

76. MAR01008, EC 3.3.2.9, 3.3.2.10
   (5S,6S)-epoxy-(15R)-hydroxy-ETE + H2O ⇌ 15-epi-lipoxin B4  (endoplasmic reticulum)
   Genes: EPHX2 or EPHX1
   Evidence: PMID 11323741, 11323741, 9870464

77. MAR01010, EC 1.13.11.31
   14,15-DiHETE → 15(S)-HPETE  (cytosol)
   Genes: ALOX12
   Evidence: PMID 10224163 Closed in the default model.

78. MAR01011, EC 1.13.11.31
   14,15-DiHETE → 15(S)-HPETE  (nucleus)
   Genes: ALOX12
   Evidence: PMID 10224163 Closed in the default model.

79. MAR01013, EC 1.13.11.34
   14,15-DiHETE + 2 H+ + O2 → H2O + lipoxin B4  (cytosol)
   Genes: ALOX5
   Evidence: PMID 9870464, 11323741

80. MAR01014, EC 1.13.11.34
   14,15-DiHETE + 2 H+ + O2 → H2O + lipoxin B4  (nucleus)
   Genes: ALOX5
   Evidence: PMID 9870464, 11323741 Closed in the default model.

81. MAR01029, EC 1.13.11.31
   arachidonate + O2 → 12(S)-HPETE  (cytosol)
   Genes: ALOX12 Closed in the default model.

82. MAR01037, EC 1.13.11.31
   12(S)-HPETE + 2 GSH → 12(S)-HETE + GSSG + H2O  (cytosol)
   Genes: ALOX12

83. MAR01040
   12(S)-HETE + NADP+ → 12-oxoETE + H+ + NADPH  (cytosol)

84. MAR01071, EC 1.14.13.30
   12(S)-HETE + H+ + NADPH + O2 → 12,20-diHETE + H2O + NADP+  (cytosol)
   Genes: CYP4F11 or CYP4F22 or CYP4F2 or CYP4F8 or CYP4F3
   Evidence: PMID 3040745

85. MAR01073, EC 1.13.11.31
   12(S)-HETE + 2 H+ + O2 → 11,12-dihydroxy-(5E,7E,9E,14Z)-eicosatetraenoate + H2O  (cytosol)
   Genes: ALOX12

86. MAR01074, EC 1.3.1.-
   12(S)-HETE + H+ + NADH ⇌ 12-hetre + NAD+  (cytosol)
   Genes: PTGR1 or HSD17B12 or TECRL

87. MAR01075, EC 1.13.11.34
   12(S)-HETE + 2 H+ + O2 → H2O + leukotriene B4  (cytosol)
   Genes: ALOX5
   Evidence: PMID 9837935, 2377602, 10224163 Closed in the default model.

88. MAR01041, EC 5.4.4.-
   12(S)-HPETE ⇌ hepoxilin B3  (cytosol)

89. MAR01042
   H2O + hepoxilin B3 ⇌ trioxilin B3  (cytosol)

90. MAR01043, EC 1.11.1.9
   12(S)-HPETE ⇌ hepoxilin A3  (cytosol)
   Genes: GPX7 or PRDX6 or GPX8 or GPX4 or GPX2 or GPX6 or GPX3 or GPX5 or GPX1
   Evidence: PMID 9837935, 3942774, 2377602, 10224163

91. MAR01050, EC 2.5.1.18
   GSH + hepoxilin A3 ⇌ hepoxilin A3-c  (cytosol)
   Genes: MGST1 or GSTO2 or GSTP1 or MGST2 or GSTT2 or GSTZ1 or GSTT2B or GSTM1 or GSTM5 or GSTM3 or MGST3 or PTGES or GSTO1 or HPGDS or GSTM4 or GSTA4 or GSTA3 or GSTA5 or GSTK1 or GSTM2 or GSTA1 or GSTA2
   Evidence: PMID 9755286

92. MAR01055, EC 3.3.2.9, 3.3.2.10
   H2O + hepoxilin A3 ⇌ trioxilin A3  (cytosol)
   Genes: EPHX2 or EPHX1
   Evidence: PMID 3942774

93. MAR01059, EC 1.14.13.30
   H+ + hepoxilin A3 + NADPH + O2 → 20-OH-hepoxilin A3 + H2O + NADP+  (cytosol)
   Genes: CYP4F11 or CYP4F22 or CYP4F2 or CYP4F8 or CYP4F3
   Evidence: PMID 9837935, 2377602, 10224163

94. MAR01030, EC 1.13.11.31
   arachidonate + O2 → 12(S)-HPETE  (extracellular)
   Genes: ALOX12 Closed in the default model.

95. MAR01045, EC 1.11.1.9
   12(S)-HPETE ⇌ hepoxilin A3  (extracellular)
   Genes: GPX7 or PRDX6 or GPX8 or GPX4 or GPX2 or GPX6 or GPX3 or GPX5 or GPX1
   Evidence: PMID 9837935, 3942774, 2377602, 10224163

96. MAR01033, EC 1.13.11.31
   arachidonate + O2 → 12(S)-HPETE  (endoplasmic reticulum)
   Genes: ALOX12

97. MAR01039, EC 1.13.11.31
   12(S)-HPETE + 2 GSH → 12(S)-HETE + GSSG + H2O  (endoplasmic reticulum)
   Genes: ALOX12

98. MAR01072, EC 1.14.13.30
   12(S)-HETE + H+ + NADPH + O2 → 12,20-diHETE + H2O + NADP+  (endoplasmic reticulum)
   Genes: CYP4F11 or CYP4F22 or CYP4F2 or CYP4F8 or CYP4F3
   Evidence: PMID 3040745

99. MAR01077, EC 1.13.11.34
   12(S)-HETE + 2 H+ + O2 → H2O + leukotriene B4  (endoplasmic reticulum)
   Genes: ALOX5
   Evidence: PMID 9837935, 2377602, 10224163 Closed in the default model.

100. MAR01049, EC 1.11.1.9
   12(S)-HPETE ⇌ hepoxilin A3  (endoplasmic reticulum)
   Genes: GPX7 or PRDX6 or GPX8 or GPX4 or GPX2 or GPX6 or GPX3 or GPX5 or GPX1
   Evidence: PMID 9837935, 3942774, 2377602, 10224163

101. MAR01057, EC 3.3.2.9, 3.3.2.10
   H2O + hepoxilin A3 ⇌ trioxilin A3  (endoplasmic reticulum)
   Genes: EPHX2 or EPHX1
   Evidence: PMID 3942774

102. MAR01061, EC 1.14.13.30
   H+ + hepoxilin A3 + NADPH + O2 → 20-OH-hepoxilin A3 + H2O + NADP+  (endoplasmic reticulum)
   Genes: CYP4F11 or CYP4F22 or CYP4F2 or CYP4F8 or CYP4F3
   Evidence: PMID 9837935, 2377602, 10224163

103. MAR01062, EC 1.13.11.31
   arachidonate + O2 → 8(S)-HPETE  (cytosol)
   Genes: ALOX12

104. MAR01063, EC 1.13.11.31
   8(S)-HPETE + 2 GSH → 8(S)-HETE + GSSG + H2O  (cytosol)
   Genes: ALOX12

105. MAR01064, EC 1.13.11.31
   arachidonate + O2 → (11R)-HPETE  (cytosol)
   Genes: ALOX12

106. MAR03015, EC 3.1.2.2, 3.1.2.22
   arachidonyl-CoA + H2O → arachidonate + CoA + H+  (peroxisome)
   Genes: ACOT7 or ACOT2 or PPT1 or BAAT or ACOT4 or ACOT1 or ACOT6 or PPT2 or EGFL8
   Evidence: PMID 10092594, 6151837 Closed in the default model.

107. MAR00987, EC 1.13.11.33
   arachidonate + O2 → 15(S)-HPETE  (peroxisome)
   Genes: ALOX15 or ALOX15B

108. MAR01018, EC 1.13.11.34
   15(S)-HPETE + O2 → 5,6-epoxytetraene + H2O2  (peroxisome)
   Genes: ALOX5
   Evidence: PMID 9870464, 11323741

109. MAR01023, EC 3.3.2.9, 3.3.2.10
   5,6-epoxytetraene + H2O ⇌ lipoxin B4  (peroxisome)
   Genes: EPHX2 or EPHX1
   Evidence: PMID 11323741, 9870464

110. MAR01028, EC 3.3.2.9, 3.3.2.10
   5,6-epoxytetraene + H2O ⇌ lipoxin A4  (peroxisome)
   Genes: EPHX2 or EPHX1
   Evidence: PMID 9870464, 11323741

111. MAR00996, EC 1.14.99.1
   arachidonate + H+ + NADPH + O2 → 15(R)-HETE + H2O + NADP+  (peroxisome)
   Genes: PTGS2 or PTGS1

112. MAR00999, EC 1.13.11.34
   15(R)-HETE + O2 → (5S,6S)-epoxy-(15R)-hydroxy-ETE + H2O  (peroxisome)
   Genes: ALOX5
   Evidence: PMID 11323741, 11323741, 9870464

113. MAR01003, EC 3.3.2.9, 3.3.2.10
   (5S,6S)-epoxy-(15R)-hydroxy-ETE + H2O ⇌ 15-epi-lipoxin A4  (peroxisome)
   Genes: EPHX2 or EPHX1
   Evidence: PMID 11323741, 9870464, 11323741

114. MAR01007, EC 3.3.2.9, 3.3.2.10
   (5S,6S)-epoxy-(15R)-hydroxy-ETE + H2O ⇌ 15-epi-lipoxin B4  (peroxisome)
   Genes: EPHX2 or EPHX1
   Evidence: PMID 11323741, 11323741, 9870464

115. MAR01034, EC 1.13.11.31
   arachidonate + O2 → 12(S)-HPETE  (peroxisome)
   Genes: ALOX12

116. MAR01048, EC 1.11.1.9
   12(S)-HPETE ⇌ hepoxilin A3  (peroxisome)
   Genes: GPX7 or PRDX6 or GPX8 or GPX4 or GPX2 or GPX6 or GPX3 or GPX5 or GPX1
   Evidence: PMID 9837935, 3942774, 2377602, 10224163

117. MAR01054, EC 2.5.1.18
   GSH + hepoxilin A3 ⇌ hepoxilin A3-c  (peroxisome)
   Genes: MGST1 or GSTO2 or GSTP1 or MGST2 or GSTT2 or GSTZ1 or GSTT2B or GSTM1 or GSTM5 or GSTM3 or MGST3 or PTGES or GSTO1 or HPGDS or GSTM4 or GSTA4 or GSTA3 or GSTA5 or GSTK1 or GSTM2 or GSTA1 or GSTA2
   Evidence: PMID 9755286

118. MAR01058, EC 3.3.2.9, 3.3.2.10
   H2O + hepoxilin A3 ⇌ trioxilin A3  (peroxisome)
   Genes: EPHX2 or EPHX1
   Evidence: PMID 3942774